Valine, leucine and isoleucine biosynthesis in Bacteroides sp. CAG:1076 (metagenomic species pangenome msp_0390)
Subsystem of Gut microbiome atlas model msp_0390, a genome-scale metabolic model of Bacteroides sp. CAG:1076 (metagenomic species pangenome msp_0390). It holds 13 reactions.
The model file names no subsystems; reactions are grouped by the subsystem or pathway that their identifiers have in BiGG, VMH, KEGG or MetaCyc, so a group may be only a fragment of its pathway.

1. rxn00735, EC 1.1.1.85
   NADH + CO2 + 2-Oxobutyrate <-> NAD + D-erythro-3-Methylmalate  (cytosol)

2. rxn02751
   H2O + Citraconate <-> D-erythro-3-Methylmalate  (cytosol)

3. 3-Carboxy-3-hydroxy-4-methylpentanoate 3-methyl-2-oxobutanoate-lyase (rxn00902), EC 2.3.3.13, 4.1.3.12
   H2O + Acetyl-CoA + 3-Methyl-2-oxobutanoate -> CoA + H+ + 2-Isopropylmalate  (cytosol)

4. 2-Isopropylmalate hydro-lyase (rxn02789), EC 4.2.1.33
   2-Isopropylmalate <-> H2O + 2-Isopropylmaleate  (cytosol)

5. 3-Isopropylmalate hydro-lyase (rxn02811), EC 4.2.1.33
   3-Isopropylmalate <-> H2O + 2-Isopropylmaleate  (cytosol)

6. 3-Isopropylmalate:NAD+ oxidoreductase (rxn03062), EC 1.1.1.85
   NAD + 3-Isopropylmalate <-> NADH + H+ + 2-isopropyl-3-oxosuccinate  (cytosol)

7. (R)-2,3-Dihydroxy-3-methylbutanoate:NADP+ oxidoreductase (rxn03068), EC 1.1.1.86
   NADPH + H+ + 2-Oxo-3-hydroxyisovalerate -> NADP + 2,3-Dihydroxy-isovalerate  (cytosol)

8. rxn05109, EC 2.3.3.-, 2.3.1.182
   H2O + Pyruvate + Acetyl-CoA -> CoA + H+ + D-Citramalate  (cytosol)

9. (R)-2-Methylmalate hydro-lyase (rxn02749), EC 4.2.1.35
   D-Citramalate <-> H2O + Citraconate  (cytosol)

10. 2-aceto-2-hydroxybutanoate synthase (rxn08043), EC 4.1.3.18
   Pyruvate + H+ + 2-Oxobutyrate -> CO2 + 2-Aceto-2-hydroxybutanoate  (cytosol)

11. (S)-2-Aceto-2-hydroxybutanoate:NADP+ oxidoreductase (isomerizing) (rxn03436), EC 1.1.1.86, 5.4.99.3
   2-Aceto-2-hydroxybutanoate <-> (R)-3-Hydroxy-3-methyl-2-oxopentanoate  (cytosol)

12. (R)-2,3-Dihydroxy-3-methylpentanoate:NADP+ oxidoreductase (rxn03435), EC 1.1.1.86
   NADPH + H+ + (R)-3-Hydroxy-3-methyl-2-oxopentanoate -> NADP + 2,3-Dihydroxy-3-methylvalerate  (cytosol)

13. (R)-2,3-Dihydroxy-3-methylpentanoate hydro-lyase (rxn03437), EC 4.2.1.9
   2,3-Dihydroxy-3-methylvalerate -> H2O + 3MOP  (cytosol)